Pathway: Biosynthesis of cofactors - Grimontia kaedaensis (part 2 of 2)
KEGG pathway gkd01240
Organism: Grimontia kaedaensis (Prokaryotes > Bacteria > other Gammaproteobacteria > Grimontia)
Derived from the reference map by orthology, which does not show that the pathway is active here.

Coenzyme A biosynthesis, pantothenate => CoA (module M00120, complete in this genome)
Step 3: (R)-4'-Phosphopantothenoyl-L-cysteine => Pantetheine 4'-phosphate. (R)-4'-Phosphopantothenoyl-L-cysteine <=> Pantetheine 4'-phosphate + CO2 (R03269, EC 4.1.1.36). Catalysed by phosphopantothenoylcysteine decarboxylase / phosphopantothenate---cysteine ligase: coaBC.
Step 4: Pantetheine 4'-phosphate => Dephospho-CoA. ATP + Pantetheine 4'-phosphate <=> Diphosphate + Dephospho-CoA (R03035, EC 2.7.7.3). Catalysed by pantetheine-phosphate adenylyltransferase: coaD (K6Q96_00655).
Step 5: Dephospho-CoA => CoA. ATP + Dephospho-CoA <=> ADP + CoA (R00130, EC 2.7.1.24). Catalysed by dephospho-CoA kinase: coaE (K6Q96_01985).

Biotin biosynthesis, pimeloyl-ACP/CoA => biotin (module M00123, complete in this genome)
Step 1: Pimeloyl-[acyl-carrier protein] => 8-Amino-7-oxononanoate. Pimeloyl-[acyl-carrier protein] + L-Alanine <=> 8-Amino-7-oxononanoate + Acyl-carrier protein + CO2 (R10124, EC 2.3.1.47). Catalysed by 8-amino-7-oxononanoate synthase: bioF (K6Q96_07255).
Step 2: New starting compound: Pimeloyl-CoA => 8-Amino-7-oxononanoate. Pimeloyl-CoA + L-Alanine <=> 8-Amino-7-oxononanoate + CoA + CO2 (R03210, EC 2.3.1.47). Catalysed by 8-amino-7-oxononanoate synthase: bioF.
Step 3: 8-Amino-7-oxononanoate => 7,8-Diaminononanoate. S-Adenosyl-L-methionine + 8-Amino-7-oxononanoate <=> S-Adenosyl-4-methylthio-2-oxobutanoate + 7,8-Diaminononanoate (R03231, EC 2.6.1.62). Catalysed by adenosylmethionine---8-amino-7-oxononanoate aminotransferase: bioA (K6Q96_07245).
Step 4: 7,8-Diaminononanoate => Dethiobiotin. ATP + 7,8-Diaminononanoate + CO2 <=> ADP + Orthophosphate + Dethiobiotin (R03182, EC 6.3.3.3). Catalysed by dethiobiotin synthetase: bioD (K6Q96_07265).
Step 5: Dethiobiotin => Biotin. Dethiobiotin + Sulfur donor + 2 S-Adenosyl-L-methionine + 2 e- + 2 H+ <=> Biotin + 2 L-Methionine + 2 5'-Deoxyadenosine (R01078, EC 2.8.1.6). Catalysed by biotin synthase: bioB (K6Q96_07250).

Molybdenum cofactor biosynthesis, GTP => molybdenum cofactor (module M00880, complete in this genome)
Step 1: GTP => (8S)-3',8-Cyclo-7,8-dihydroguanosine 5'-triphosphate. GTP + S-Adenosyl-L-methionine + Reduced acceptor <=> (8S)-3',8-Cyclo-7,8-dihydroguanosine 5'-triphosphate + 5'-Deoxyadenosine + L-Methionine + Acceptor (R09394, EC 4.1.99.22). Catalysed by GTP 3',8-cyclase: moaA (K6Q96_11870).
Step 2: (8S)-3',8-Cyclo-7,8-dihydroguanosine 5'-triphosphate => Precursor Z. (8S)-3',8-Cyclo-7,8-dihydroguanosine 5'-triphosphate + H2O <=> Precursor Z + Diphosphate (R11372, EC 4.6.1.17). Catalysed by cyclic pyranopterin monophosphate synthase: moaC (K6Q96_11860).
Step 3: Precursor Z => Molybdopterin. Precursor Z + 2 Thiocarboxy-[sulfur-carrier protein] <=> Molybdopterin + 2 Sulfur-carrier protein (R09395, EC 2.8.1.12). Catalysed by molybdopterin synthase catalytic subunit: moaE (K6Q96_11850).
Step 4: Molybdopterin => Adenylated molybdopterin. ATP + Molybdopterin <=> Diphosphate + Adenylated molybdopterin (R09726, EC 2.7.7.75). Catalysed by molybdopterin adenylyltransferase: moaB (K6Q96_11865).
Step 5: Adenylated molybdopterin => Molybdoenzyme molybdenum cofactor. Adenylated molybdopterin + Molybdate <=> Molybdoenzyme molybdenum cofactor + AMP + H2O (R09735, EC 2.10.1.1). Catalysed by molybdopterin molybdotransferase: moeA (K6Q96_07175).

Adenine ribonucleotide biosynthesis, IMP => ADP,ATP (module M00049, complete in this genome)
Step 1: IMP => N6-(1,2-Dicarboxyethyl)-AMP. GTP + IMP + L-Aspartate <=> GDP + Orthophosphate + N6-(1,2-Dicarboxyethyl)-AMP (R01135, EC 6.3.4.4). Catalysed by adenylosuccinate synthase: K6Q96_15485.
Step 2: N6-(1,2-Dicarboxyethyl)-AMP => AMP. N6-(1,2-Dicarboxyethyl)-AMP <=> Fumarate + AMP (R01083, EC 4.3.2.2). Catalysed by adenylosuccinate lyase: purB (K6Q96_11800).
Step 3: AMP => ADP. ATP + AMP <=> 2 ADP (R00127, EC 2.7.4.3). Catalysed by adenylate kinase: adk (K6Q96_04840).
Step 4: ADP => ATP. ATP + NDP <=> ADP + Nucleoside triphosphate (R00331, EC 2.7.4.6). Catalysed by nucleoside-diphosphate kinase: ndk.

C1-unit interconversion, prokaryotes (module M00140, complete in this genome)
Step 1: Tetrahydrofolate => 5,10-Methylenetetrahydrofolate. 5,10-Methylenetetrahydrofolate + Glycine + H2O <=> Tetrahydrofolate + L-Serine (R00945, EC 2.1.2.1). Catalysed by glycine hydroxymethyltransferase: K6Q96_07365, K6Q96_13380.
Step 2: 5,10-Methylenetetrahydrofolate <=> 5,10-Methenyltetrahydrofolate. 5,10-Methylenetetrahydrofolate + NADP+ <=> 5,10-Methenyltetrahydrofolate + NADPH (R01220, EC 1.5.1.5). Catalysed by methylenetetrahydrofolate dehydrogenase (NADP+) / methenyltetrahydrofolate cyclohydrolase: folD (K6Q96_04615), folD (K6Q96_17375).
Step 3: 5,10-Methenyltetrahydrofolate <=> 10-Formyltetrahydrofolate. 5,10-Methenyltetrahydrofolate + H2O <=> 10-Formyltetrahydrofolate + H+ (R01655, EC 3.5.4.9). Catalysed by methylenetetrahydrofolate dehydrogenase (NADP+) / methenyltetrahydrofolate cyclohydrolase: folD.
Step 4: 10-Formyltetrahydrofolate => Tetrahydrofolate. Tetrahydrofolate + Formate + ATP <=> ADP + Orthophosphate + 10-Formyltetrahydrofolate (R00943, EC 6.3.4.3). Catalysed by formate--tetrahydrofolate ligase: K6Q96_18035.

Lipoic acid biosynthesis, plants and bacteria, octanoyl-ACP => dihydrolipoyl-E2/H (module M00881, complete in this genome)
Step 1: Octanoyl-[acp] => [Lipoyl-carrier protein E2]-N6-octanoyl-L-lysine. Octanoyl-[acp] + Lipoyl-carrier protein E2 <=> [Lipoyl-carrier protein E2]-N6-octanoyl-L-lysine + Acyl-carrier protein (R12427, EC 2.3.1.181). Catalysed by lipoyl(octanoyl) transferase: lipB (K6Q96_13150).
Step 2: [Lipoyl-carrier protein E2]-N6-octanoyl-L-lysine => Enzyme N6-(dihydrolipoyl)lysine. [Lipoyl-carrier protein E2]-N6-octanoyl-L-lysine + [Fe-S] cluster scaffold protein carrying a [4Fe-4S]2+ cluster + 2 S-Adenosyl-L-methionine + 2 Reduced [2Fe-2S] ferredoxin + 8 H+ <=> Enzyme N6-(dihydrolipoyl)lysine + [Fe-S] cluster scaffold protein + 2 Hydrogen sulfide + 4 Fe2+ + 2 L-Methionine + 2 5'-Deoxyadenosine + 2 Oxidized [2Fe-2S] ferredoxin (R12423, EC 2.8.1.8). Catalysed by lipoyl synthase: lipA (K6Q96_13155).
Step 3: From the substrate of step 1: Octanoyl-[acp] => [Glycine cleavage system H]-N6-octanoyl-L-lysine. Octanoyl-[acp] + Glycine cleavage system H <=> [Glycine cleavage system H]-N6-octanoyl-L-lysine + Acyl-carrier protein (R12428, EC 2.3.1.181). Catalysed by lipoyl(octanoyl) transferase: lipB.
Step 4: [Glycine cleavage system H]-N6-octanoyl-L-lysine => Dihydrolipoylprotein. [Glycine cleavage system H]-N6-octanoyl-L-lysine + [Fe-S] cluster scaffold protein carrying a [4Fe-4S]2+ cluster + 2 S-Adenosyl-L-methionine + 2 Reduced [2Fe-2S] ferredoxin + 8 H+ <=> Dihydrolipoylprotein + [Fe-S] cluster scaffold protein + 2 Hydrogen sulfide + 4 Fe2+ + 2 L-Methionine + 2 5'-Deoxyadenosine + 2 Oxidized [2Fe-2S] ferredoxin (R12424, EC 2.8.1.8). Catalysed by lipoyl synthase: lipA.

Glutathione biosynthesis, glutamate => glutathione (module M00118, complete in this genome)
Step 1: L-Glutamate => gamma-L-Glutamyl-L-cysteine. ATP + L-Glutamate + L-Cysteine <=> ADP + Orthophosphate + gamma-L-Glutamyl-L-cysteine (R00894, EC 6.3.2.2). Catalysed by glutamate---cysteine ligase: gshA (K6Q96_02755).
Step 2: gamma-L-Glutamyl-L-cysteine => Glutathione. ATP + gamma-L-Glutamyl-L-cysteine + Glycine <=> ADP + Orthophosphate + Glutathione (R00497, EC 6.3.2.3). Catalysed by glutathione synthase: gshB (K6Q96_02370); glutathione synthase: K6Q96_21685.

Pimeloyl-ACP biosynthesis, BioC-BioH pathway, malonyl-ACP => pimeloyl-ACP (module M00572, partly present)
Step 1: Malonyl-[acyl-carrier protein] => Malonyl-[acp] methyl ester. S-Adenosyl-L-methionine + Malonyl-[acyl-carrier protein] <=> S-Adenosyl-L-homocysteine + Malonyl-[acp] methyl ester (R09543, EC 2.1.1.197). Catalysed by malonyl-CoA O-methyltransferase: bioC (K6Q96_07260).
Step 2: Malonyl-[acp] methyl ester => 3-Ketoglutaryl-[acp] methyl ester. Malonyl-[acp] methyl ester + Malonyl-[acyl-carrier protein] <=> 3-Ketoglutaryl-[acp] methyl ester + CO2 + Acyl-carrier protein (R10115, EC 2.3.1.179, 2.3.1.41). Catalysed by 3-oxoacyl-[acyl-carrier-protein] synthase I: fabB (K6Q96_04275); 3-oxoacyl-[acyl-carrier-protein] synthase II: fabF (K6Q96_06305).
Step 3: 3-Ketoglutaryl-[acp] methyl ester => 3-Hydroxyglutaryl-[acp] methyl ester. 3-Ketoglutaryl-[acp] methyl ester + NADPH + H+ <=> 3-Hydroxyglutaryl-[acp] methyl ester + NADP+ (R10116, EC 1.1.1.100). Catalysed by 3-oxoacyl-[acyl-carrier protein] reductase: fabG (K6Q96_06295).
Step 4: 3-Hydroxyglutaryl-[acp] methyl ester => Enoylglutaryl-[acp] methyl ester. 3-Hydroxyglutaryl-[acp] methyl ester <=> Enoylglutaryl-[acp] methyl ester + H2O (R10117, EC 4.2.1.59). Catalysed by 3-hydroxyacyl-[acyl-carrier-protein] dehydratase: fabZ (K6Q96_03400).
Step 5: Enoylglutaryl-[acp] methyl ester => Glutaryl-[acp] methyl ester. Reaction R10118. No gene is listed for this step.
Step 6: Glutaryl-[acp] methyl ester => 3-Ketopimeloyl-[acp] methyl ester. Glutaryl-[acp] methyl ester + Malonyl-[acyl-carrier protein] <=> 3-Ketopimeloyl-[acp] methyl ester + CO2 + Acyl-carrier protein (R10119, EC 2.3.1.179, 2.3.1.41). Catalysed by 3-oxoacyl-[acyl-carrier-protein] synthase I: fabB; 3-oxoacyl-[acyl-carrier-protein] synthase II: fabF.
Step 7: 3-Ketopimeloyl-[acp] methyl ester => 3-Hydroxypimeloyl-[acp] methyl ester. 3-Ketopimeloyl-[acp] methyl ester + NADPH + H+ <=> 3-Hydroxypimeloyl-[acp] methyl ester + NADP+ (R10120, EC 1.1.1.100). Catalysed by 3-oxoacyl-[acyl-carrier protein] reductase: fabG.
Step 8: 3-Hydroxypimeloyl-[acp] methyl ester => Enoylpimeloyl-[acp] methyl ester. 3-Hydroxypimeloyl-[acp] methyl ester <=> Enoylpimeloyl-[acp] methyl ester + H2O (R10121, EC 4.2.1.59). Catalysed by 3-hydroxyacyl-[acyl-carrier-protein] dehydratase: fabZ.
Step 9: Enoylpimeloyl-[acp] methyl ester => Pimeloyl-[acyl-carrier protein] methyl ester. Reaction R10122. No gene is listed for this step.
Step 10: Pimeloyl-[acyl-carrier protein] methyl ester => Pimeloyl-[acyl-carrier protein]. Pimeloyl-[acyl-carrier protein] methyl ester + H2O <=> Pimeloyl-[acyl-carrier protein] + Methanol (R09725, EC 3.1.1.85). Catalysed by pimeloyl-[acyl-carrier protein] methyl ester esterase: bioH (K6Q96_00530).

Tetrahydrofolate biosynthesis, mediated by ribA and trpF, GTP => THF (module M00840, partly present)
Step 1: GTP => 2,5-Diamino-6-(5-phospho-D-ribosylamino)pyrimidin-4(3H)-one. Reaction R00425 (K6Q96_07810, ribB), as in step 1 of module M00125.
Step 2: 2,5-Diamino-6-(5-phospho-D-ribosylamino)pyrimidin-4(3H)-one => Dihydroneopterin phosphate. Reaction R11072. No gene is listed for this step.
Step 3: Dihydroneopterin phosphate => 7,8-Dihydroneopterin. Reaction R04621. No gene is listed for this step.
Step 4: 7,8-Dihydroneopterin => 6-(Hydroxymethyl)-7,8-dihydropterin. 7,8-Dihydroneopterin <=> Glycolaldehyde + 6-(Hydroxymethyl)-7,8-dihydropterin (R03504, EC 4.1.2.25). Catalysed by 7,8-dihydroneopterin aldolase/epimerase/oxygenase: folB (K6Q96_14730).
Step 5: 6-(Hydroxymethyl)-7,8-dihydropterin => 6-Hydroxymethyl-7,8-dihydropterin diphosphate. ATP + 6-(Hydroxymethyl)-7,8-dihydropterin <=> AMP + 6-Hydroxymethyl-7,8-dihydropterin diphosphate (R03503, EC 2.7.6.3). Catalysed by 2-amino-4-hydroxy-6-hydroxymethyldihydropteridine diphosphokinase: folK (K6Q96_02150), folK (K6Q96_14725).
Step 6: From the product of step 4: 6-(Hydroxymethyl)-7,8-dihydropterin => Dihydropteroate. 6-(Hydroxymethyl)-7,8-dihydropterin + 4-Aminobenzoate <=> Dihydropteroate + H2O (R03066, EC 2.5.1.15). Catalysed by dihydropteroate synthase: folP (K6Q96_14020).
Step 7: From the product of step 5: 6-Hydroxymethyl-7,8-dihydropterin diphosphate => Dihydropteroate. 6-Hydroxymethyl-7,8-dihydropterin diphosphate + 4-Aminobenzoate <=> Diphosphate + Dihydropteroate (R03067, EC 2.5.1.15). Catalysed by dihydropteroate synthase: folP.
Step 8: Dihydropteroate => Dihydrofolate. ATP + Dihydropteroate + L-Glutamate <=> ADP + Orthophosphate + Dihydrofolate (R02237, EC 6.3.2.12, 6.3.2.17). Catalysed by dihydrofolate synthase / folylpolyglutamate synthase: folC (K6Q96_04305).
Step 9: Dihydrofolate <=> Tetrahydrofolate. Tetrahydrofolate + NAD+ <=> Dihydrofolate + NADH + H+ (R00936, EC 1.5.1.3). Catalysed by dihydrofolate reductase: folA (K6Q96_15070). Alternatively: Tetrahydrofolate + NADP+ <=> Dihydrofolate + NADPH + H+ (R00939, EC 1.5.1.3). Catalysed by dihydrofolate reductase: folA.

Pantothenate biosynthesis, valine/L-aspartate => pantothenate (module M00119, partly present)
Step 1: L-Valine <=> 3-Methyl-2-oxobutanoic acid. L-Valine + 2-Oxoglutarate <=> 3-Methyl-2-oxobutanoic acid + L-Glutamate (R01214, EC 2.6.1.42). Catalysed by branched-chain amino acid aminotransferase: K6Q96_16740.
Step 2: 3-Methyl-2-oxobutanoic acid => 2-Dehydropantoate. 5,10-Methylenetetrahydrofolate + 3-Methyl-2-oxobutanoic acid + H2O <=> Tetrahydrofolate + 2-Dehydropantoate (R01226, EC 2.1.2.11). Catalysed by 3-methyl-2-oxobutanoate hydroxymethyltransferase: panB (K6Q96_02145).
Step 3: 2-Dehydropantoate => (R)-Pantoate. (R)-Pantoate + NADP+ <=> 2-Dehydropantoate + NADPH + H+ (R02472, EC 1.1.1.169). Catalysed by 2-dehydropantoate 2-reductase: K6Q96_13300, K6Q96_17140.
Step 4: New starting compound: L-Aspartate => beta-Alanine. Reaction R00489. No gene is listed for this step.
Step 5: (R)-Pantoate + beta-Alanine => Pantothenate. ATP + (R)-Pantoate + beta-Alanine <=> AMP + Diphosphate + Pantothenate (R02473, EC 6.3.2.1). Catalysed by pantoate--beta-alanine ligase: panC (K6Q96_02140).

Further reactions
* Hydrogenobyrinate a,c diamide => Cob(II)yrinate a,c diamide. Hydrogenobyrinate a,c diamide + Cobalt ion + ATP + H2O <=> Cob(II)yrinate a,c diamide + Orthophosphate + ADP + H+ (R05227, EC 6.6.1.2). Catalysed by cobaltochelatase CobS: K6Q96_19355; cobaltochelatase CobT: K6Q96_19350.
* Cob(II)yrinate a,c diamide => Adenosyl cobyrinate a,c diamide. 2 ATP + 2 Cob(II)yrinate a,c diamide + [Reduced NADPH---hemoprotein reductase] <=> 2 Triphosphate + 2 Adenosyl cobyrinate a,c diamide + [Oxidized NADPH---hemoprotein reductase] (R12184, EC 2.5.1.17). Catalysed by cob(I)alamin adenosyltransferase: K6Q96_16110; cob(I)alamin adenosyltransferase: cobO (K6Q96_11645).
* Adenosyl cobyrinate a,c diamide => Adenosyl cobyrinate hexaamide. Adenosyl cobyrinate a,c diamide + 4 L-Glutamine + 4 ATP + 4 H2O <=> Adenosyl cobyrinate hexaamide + 4 L-Glutamate + 4 Orthophosphate + 4 ADP (R05225, EC 6.3.5.10). Catalysed by adenosylcobyric acid synthase: K6Q96_20975.
* Adenosyl cobyrinate hexaamide => Adenosyl cobinamide. ATP + Adenosyl cobyrinate hexaamide + (R)-1-Aminopropan-2-ol <=> ADP + Orthophosphate + Adenosyl cobinamide (R07302, EC 6.3.1.10). Catalysed by adenosylcobinamide-phosphate synthase: K6Q96_14355.
* Adenosyl cobyrinate hexaamide => Adenosyl cobinamide phosphate. Adenosyl cobyrinate hexaamide + D-1-Aminopropan-2-ol O-phosphate + ATP <=> Adenosyl cobinamide phosphate + ADP + Orthophosphate (R06529, EC 6.3.1.10). Catalysed by adenosylcobinamide-phosphate synthase: K6Q96_14355.
* Coproporphyrin III => Fe-coproporphyrin III. Fe-coproporphyrin III + 2 H+ <=> Coproporphyrin III + Fe2+ (R11329, EC 4.99.1.9). Catalysed by protoporphyrin/coproporphyrin ferrochelatase: hemH.
* D-Fructose 6-phosphate => D-Mannose 6-phosphate. D-Mannose 6-phosphate <=> D-Fructose 6-phosphate (R00772, EC 5.3.1.8). Catalysed by mannose-6-phosphate isomerase: manA (K6Q96_10795).
* D-Glucose 1-phosphate => UDP-glucose. UTP + D-Glucose 1-phosphate <=> Diphosphate + UDP-glucose (R00289, EC 2.7.7.9). Catalysed by UTP--glucose-1-phosphate uridylyltransferase: galU (K6Q96_01465).
* UDP-glucose => UDP-glucuronate. UDP-glucose + H2O + 2 NAD+ <=> UDP-glucuronate + 2 NADH + 2 H+ (R00286, EC 1.1.1.22). Catalysed by UDPglucose 6-dehydrogenase: K6Q96_04590.
* L-Gulonate => L-Gulono-1,4-lactone. L-Gulono-1,4-lactone + H2O <=> L-Gulonate (R02933, EC 3.1.1.17). Catalysed by gluconolactonase: K6Q96_05760, K6Q96_08305.
* 8-Amino-7-(carboxyamino)nonanoate => Dethiobiotin. 8-Amino-7-(carboxyamino)nonanoate + ATP <=> Dethiobiotin + ADP + Orthophosphate (R12934, EC 6.3.3.3). Catalysed by dethiobiotin synthetase: bioD.
* Chorismate => 4-Amino-4-deoxychorismate. Chorismate + L-Glutamine <=> 4-Amino-4-deoxychorismate + L-Glutamate (R01716, EC 2.6.1.85). Catalysed by para-aminobenzoate synthetase component II: K6Q96_01060; para-aminobenzoate synthetase component I: pabB (K6Q96_10240).
* 4-Amino-4-deoxychorismate => 4-Aminobenzoate. 4-Amino-4-deoxychorismate <=> 4-Aminobenzoate + Pyruvate (R05553, EC 4.1.3.38). Catalysed by 4-amino-4-deoxychorismate lyase: pabC (K6Q96_06310).
* Phylloquinone => Phylloquinol. Phylloquinone + NADH + H+ <=> Phylloquinol + NAD+ (R03816, EC 1.6.5.2). Catalysed by NAD(P)H dehydrogenase (quinone): wrbA (K6Q96_03610), K6Q96_14380; NAD(P)H dehydrogenase (quinone): K6Q96_23420.
* Heme => Heme O. Heme + H2O + trans,trans-Farnesyl diphosphate <=> Heme O + Diphosphate (R07411, EC 2.5.1.141). Catalysed by heme o synthase: cyoE (K6Q96_00510).
* Heme O => Heme A. Heme O + H2O + 2 Acceptor <=> Heme A + 2 Reduced acceptor (R07412, EC 1.17.99.9). Catalysed by heme a synthase: K6Q96_00505.
* GTP => 7,8-Dihydroneopterin 3'-triphosphate. GTP + H2O <=> 7,8-Dihydroneopterin 3'-triphosphate + Formate (R00424, EC 3.5.4.16). Catalysed by GTP cyclohydrolase IA: folE (K6Q96_07180).
* 7,8-Dihydroneopterin 3'-triphosphate => 6-Pyruvoyltetrahydropterin. 7,8-Dihydroneopterin 3'-triphosphate <=> 6-Pyruvoyltetrahydropterin + Triphosphate (R04286, EC 4.2.3.12). Catalysed by 6-pyruvoyltetrahydropterin/6-carboxytetrahydropterin synthase: queD (K6Q96_07195).
* 4-Methyl-5-(2-phosphooxyethyl)thiazole + 4-Amino-5-hydroxymethyl-2-methylpyrimidine diphosphate => Thiamin monophosphate. 4-Amino-5-hydroxymethyl-2-methylpyrimidine diphosphate + 4-Methyl-5-(2-phosphooxyethyl)thiazole <=> Diphosphate + Thiamin monophosphate (R03223, EC 2.5.1.3). Catalysed by thiamine-phosphate pyrophosphorylase: thiE.
* Menaquinone => Menaquinol. Menaquinone + H+ + NADH <=> Menaquinol + NAD+ (R02964, EC 1.6.5.2). Catalysed by NAD(P)H dehydrogenase (quinone): wrbA, K6Q96_14380; NAD(P)H dehydrogenase (quinone): K6Q96_23420.
* NAD+ => NADP+. ATP + NAD+ <=> ADP + NADP+ (R00104, EC 2.7.1.23). Catalysed by NAD+ kinase: nadK (K6Q96_03045).
* Dihydrofolate <=> Folate. Dihydrofolate + NAD+ <=> Folate + NADH + H+ (R02235, EC 1.5.1.3). Catalysed by dihydrofolate reductase: folA.
* Folate => Tetrahydrofolate. Tetrahydrofolate + 2 NAD+ <=> Folate + 2 NADH + 2 H+ (R00937, EC 1.5.1.3). Catalysed by dihydrofolate reductase: folA.
* Tetrahydrofolate <=> THF-L-glutamate. ATP + Tetrahydrofolate + L-Glutamate <=> ADP + Orthophosphate + THF-L-glutamate (R00942, EC 6.3.2.17). Catalysed by dihydrofolate synthase / folylpolyglutamate synthase: folC.
* Folate => Tetrahydrofolate. Tetrahydrofolate + 2 NADP+ <=> Folate + 2 NADPH + 2 H+ (R00940, EC 1.5.1.3). Catalysed by dihydrofolate reductase: folA.
* Dihydrofolate <=> Folate. Dihydrofolate + NADP+ <=> Folate + NADPH + H+ (R02236, EC 1.5.1.3). Catalysed by dihydrofolate reductase: folA.
* 4-Amino-5-hydroxymethyl-2-methylpyrimidine => 4-Amino-2-methyl-5-(phosphooxymethyl)pyrimidine. ATP + 4-Amino-5-hydroxymethyl-2-methylpyrimidine <=> ADP + 4-Amino-2-methyl-5-(phosphooxymethyl)pyrimidine (R03471, EC 2.7.1.49). Catalysed by hydroxymethylpyrimidine/phosphomethylpyrimidine kinase: thiD.
* 5-(2-Hydroxyethyl)-4-methylthiazole => 4-Methyl-5-(2-phosphooxyethyl)thiazole. ATP + 5-(2-Hydroxyethyl)-4-methylthiazole <=> ADP + 4-Methyl-5-(2-phosphooxyethyl)thiazole (R04448, EC 2.7.1.50). Catalysed by hydroxyethylthiazole kinase: thiM (K6Q96_10630).
* Enzyme N6-(dihydrolipoyl)lysine <=> Enzyme N6-(lipoyl)lysine. Enzyme N6-(dihydrolipoyl)lysine + NAD+ <=> Enzyme N6-(lipoyl)lysine + NADH + H+ (R07618, EC 1.8.1.4). Catalysed by dihydrolipoyl dehydrogenase: K6Q96_00960, lpdA (K6Q96_02035).
* L-Methionine => S-Adenosyl-L-methionine. Orthophosphate + Diphosphate + S-Adenosyl-L-methionine <=> ATP + L-Methionine + H2O (R00177, EC 2.5.1.6). Catalysed by S-adenosylmethionine synthetase: metK (K6Q96_02390).
* Nicotinamide => Nicotinate. Nicotinamide + H2O <=> Nicotinate + Ammonia (R01268, EC 3.5.1.19). Catalysed by nicotinamidase/pyrazinamidase: K6Q96_16040.
* Nicotinate => Nicotinate D-ribonucleotide. Nicotinate D-ribonucleotide + Diphosphate + ADP + Orthophosphate <=> Nicotinate + 5-Phospho-alpha-D-ribose 1-diphosphate + ATP + H2O + H+ (R01724, EC 6.3.4.21). Catalysed by nicotinate phosphoribosyltransferase: pncB (K6Q96_08725).
* Cob(I)alamin => Cobamide coenzyme. ATP + Cob(I)alamin <=> Triphosphate + Cobamide coenzyme (R01492, EC 2.5.1.17). Catalysed by cob(I)alamin adenosyltransferase: K6Q96_16110; cob(I)alamin adenosyltransferase: cobO.
* 3-(4-Hydroxyphenyl)pyruvate => Homogentisate. 3-(4-Hydroxyphenyl)pyruvate + Oxygen <=> Homogentisate + CO2 (R02521, EC 1.13.11.27). Catalysed by 4-hydroxyphenylpyruvate dioxygenase: hppD (K6Q96_17285).
* L-Cysteine => [Enzyme]-S-sulfanylcysteine. [Enzyme]-cysteine + L-Cysteine <=> [Enzyme]-S-sulfanylcysteine + L-Alanine (R07460, EC 2.8.1.7). Catalysed by cysteine desulfurase: K6Q96_13550.
* 7,8-Dihydrobiopterin => Tetrahydrobiopterin. Tetrahydrobiopterin + NADP+ <=> 7,8-Dihydrobiopterin + NADPH + H+ (R11765, EC 1.5.1.3). Catalysed by dihydrofolate reductase: folA.
* THF-polyglutamate <=> THF-polyglutamate. ATP + THF-polyglutamate(n) + L-Glutamate <=> ADP + Orthophosphate + THF-polyglutamate(n+1) (R04241, EC 6.3.2.17). Catalysed by dihydrofolate synthase / folylpolyglutamate synthase: folC.

Other genes on the map
* K6Q96_13940: SCP2 domain-containing protein [K24843]

Modules complete in this genome
* Riboflavin biosynthesis, plants and bacteria, GTP => riboflavin/FMN/FAD (M00125)
* Thiamine biosynthesis, prokaryotes, AIR (+ DXP/tyrosine) => TMP/TPP (M00127)
* Adenine ribonucleotide biosynthesis, IMP => ADP,ATP (M00049)
* De novo pyrimidine biosynthesis, glutamine (+ PRPP) => UMP (M00051)
* Pyrimidine ribonucleotide biosynthesis, UMP => UDP/UTP,CDP/CTP (M00052)
* C1-unit interconversion, prokaryotes (M00140)
* NAD biosynthesis, aspartate => quinolinate => NAD (M00115)
* Menaquinone biosynthesis, chorismate (+ polyprenyl-PP) => menaquinol (M00116)
* Ubiquinone biosynthesis, prokaryotes, chorismate (+ polyprenyl-PP) => ubiquinol (M00117)
* Glutathione biosynthesis, glutamate => glutathione (M00118)
* Coenzyme A biosynthesis, pantothenate => CoA (M00120)
* Heme biosynthesis, plants and bacteria, glutamate => heme (M00121)
* Biotin biosynthesis, pimeloyl-ACP/CoA => biotin (M00123)
* Pyridoxal phosphate biosynthesis, erythrose-4P => pyridoxal-P (M00124)
* Siroheme biosynthesis, glutamyl-tRNA => siroheme (M00846)
* Lipoic acid biosynthesis, plants and bacteria, octanoyl-ACP => dihydrolipoyl-E2/H (M00881)
* Molybdenum cofactor biosynthesis, GTP => molybdenum cofactor (M00880)
* Ubiquinone biosynthesis, O2-independent, prokaryotes, chorismate (+ polyprenyl-PP) => ubiquinol (M00989)
